mbry_add_from_modelseed_3 (xinlia/BuildGEM): Folate biosynthesis
Organism: Methylocystis bryophila
20 reactions.
The model file names no subsystems; reactions are grouped by the subsystem or pathway that their identifiers have in BiGG, VMH, KEGG or MetaCyc, so a group may be only a fragment of its pathway.

reaction | equation | compartment | EC | gene rule | PMID
rxn01257_c0: chorismate:L-glutamine aminotransferase | L-Glutamine + Chorismate -> ADC + L-Glutamate | cytosol | 2.6.1.85 | - | -
rxn15454_c0: Tetrahydrofolyl-[Glu](n):L-glutamate gamma-ligase (ADP-forming) | ATP + L-Glutamate <-> THF-L-glutamate + ADP + Phosphate | cytosol | 6.3.2.17 | - | -
rxn00689_c0: Tetrahydrofolate:L-glutamate gamma-ligase (ADP-forming) | ATP + L-Glutamate + Tetrahydrofolate <-> ADP + Phosphate + H+ + THF-L-glutamate | cytosol | 6.3.2.17 | - | -
rxn01603_c0: 7,8-dihydropteroate:L-glutamate ligase (ADP-forming) | Dihydropteroate + ATP + L-Glutamate -> ADP + Phosphate + H+ + Dihydrofolate | cytosol | 6.3.2.12, 6.3.2.17 | - | -
rxn10543_c0: tetrahydromethanopterin:alpha-L-glutamate ligase (ADP-forming) | ATP + L-Glutamate + H4MPT -> tetrahydrosarcinapterin + ADP + Phosphate + H+ | cytosol | 6.3.2.33 | - | -
rxn03841_c0: 4-amino-4-deoxychorismate pyruvate-lyase | ADC -> ABEE + Pyruvate + H+ | cytosol | 4.1.3.38 | - | -
rxn02201_c0: 2-amino-4-hydroxy-6-hydroxymethyl-7,8-dihydropteridine-diphosphate:4-aminobenzoate 2-amino-4-hydroxydihydropteridine-6-methenyltransferase | 2-Amino-4-hydroxy-6-hydroxymethyl-7-8-dihydropteridinediphosphate + ABEE -> PPi + Dihydropteroate | cytosol | 2.5.1.15 | - | -
rxn02200_c0: 2-amino-4-hydroxy-6-hydroxymethyl-7,8-dihydropteridine:4-aminobenzoate 2-amino-4-hydroxydihydropteridine-6-methenyltransferase | 6-hydroxymethyl dihydropterin + ABEE -> H2O + Dihydropteroate | cytosol | 2.5.1.15 | - | -
rxn02503_c0: ATP:2-amino-4-hydroxy-6-hydroxymethyl-7,8-dihydropteridine 6'-pyrophosphotransferase | ATP + 6-hydroxymethyl dihydropterin -> AMP + 2 H+ + 2-Amino-4-hydroxy-6-hydroxymethyl-7-8-dihydropteridinediphosphate | cytosol | 2.7.6.3 | - | -
rxn03174_c0: 2-Amino-4-hydroxy-6-(erythro-1,2,3-trihydroxypropyl) dihydropteridine triphosphate hydrolase | 7,8-Dihydroneopterin 3'-triphosphate + H2O -> 2,5-Diamino-6-(5'-triphosphoryl-3',4'-trihydroxy-2'-oxopentyl)- amino-4-oxopyrimidine | cytosol | 3.5.4.16 | - | -
rxn02986_c0: 2-amino-4-hydroxy-6-(erythro-1,2,3-trihydroxypropyl) dihydropteridine triphosphate lyase | 7,8-Dihydroneopterin 3'-triphosphate -> 6-Pyruvoyltetrahydropterin + Triphosphate | cytosol | 4.2.3.12 | - | -
rxn16231_c0: GTP 8,9-lyase (cyclic pyranopterin monophosphate-forming) | H2O + GTP -> 8-amino-2,12,12-trihydroxy-4,4a,5a,6,9,10,11,11a,12,12a-decahydro-[1,3,2]dioxaphosphinino[4',5':5,6]pyrano[3,2-g]pteridine 2-oxide + PPi + H+ | cytosol | 4.1.99.18 | - | -
rxn16232_c0: R09395 | 2 S-donor + 8-amino-2,12,12-trihydroxy-4,4a,5a,6,9,10,11,11a,12,12a-decahydro-[1,3,2]dioxaphosphinino[4',5':5,6]pyrano[3,2-g]pteridine 2-oxide -> Molybdopterin + 2 H+ | cytosol | - | - | -
rxn16806_c0: 7,8-dihydroneopterin 3'-triphosphate acetaldehyde-lyase (6-carboxy-5,6,7,8-tetrahydropterin and triphosphate-forming) | H2O + 7,8-Dihydroneopterin 3'-triphosphate -> 2-amino-4-oxo-3,4,5,6,7,8-hexahydropteridine-6-carboxylate + H+ + Acetaldehyde + Triphosphate | cytosol | 4.1.2.50 | - | -
rxn39964_c0: 6-carboxy-5,6,7,8-tetrahydropterin ammonia-lyase | H+ + 2-amino-4-oxo-3,4,5,6,7,8-hexahydropteridine-6-carboxylate -> 2-amino-4-oxo-4,7-dihydro-3H-pyrrolo[2,3-d]pyrimidine-5-carboxylate + NH3 | cytosol | 4.3.99.3 | - | -
rxn16824_c0: 7-carboxy-7-carbaguanine:ammonia ligase (ADP-forming) | ATP + NH3 + 2-amino-4-oxo-4,7-dihydro-3H-pyrrolo[2,3-d]pyrimidine-5-carboxylate -> 7-Cyano-7-deazaguanine + H2O + ADP + Phosphate + H+ | cytosol | 6.3.4.20 | - | -
rxn07436_c0: 7-aminomethyl-7-carbaguanine:NADP+ oxidoreductase | Base Q + 2 NADP -> 2 NADPH + 3 H+ + 7-Cyano-7-deazaguanine | cytosol | 1.7.1.13 | - | -
rxn00302_c0: GTP 8,9-hydrolase | H2O + GTP -> H+ + Formamidopyrimidine nucleoside triphosphate | cytosol | 3.5.4.16 | - | -
rxn03419_c0: formamidopyrimidine nucleoside triphosphate amidohydrolase | Formamidopyrimidine nucleoside triphosphate + H2O -> Formate + H+ + 2,5-Diaminopyrimidine nucleoside triphosphate | cytosol | 3.5.4.16 | - | -
rxn03421_c0: 2,5-Diaminopyrimidine nucleoside triphosphate mutase | 2,5-Diaminopyrimidine nucleoside triphosphate -> 2,5-Diamino-6-(5'-triphosphoryl-3',4'-trihydroxy-2'-oxopentyl)- amino-4-oxopyrimidine | cytosol | 3.5.4.16 | - | -